One subsystem of AGORA2 Escherichia coli 2866750, a genome-scale metabolic model of Escherichia coli 2866750, version 2.01: 9 reactions and 9 genes.

1. 1-Phosphatidyl-1D-Myo-Inositol-3, 4-Bisphosphate 4-Phosphohydrolase, EC 3.1.3.66
   H2O + 1-phosphatidyl-1D-myo-inositol 3,4-bisphosphate(5-) -> 1-phosphatidyl-1D-myo-inositol 3-phosphate(3-) + phosphate  (cytosol)
   Genes: EC2866750_RS24105
   Rhea 17196; KEGG R07299

2. Inositol-1, 4, 5-Trisphosphate 3-Kinase
   ATP + 1D-myo-inositol 1,4,5-trisphosphate(6-) -> ADP + H+ + 1D-myo-inositol 1,3,4,5-tetrakisphosphate(8-)  (cytosol)
   Genes: WP_000570540.1 or EC2866750_RS04775
   MetaNetX MNXR101564

3. Myo-Inositol 1-Phosphatase, EC 3.1.3.25
   H2O + 1D-myo-inositol 1-phosphate(2-) -> myo-inositol + phosphate  (cytosol)
   Genes: EC2866750_RS13950
   Rhea 27673; KEGG R01185; MetaNetX MNXR101570

4. Inositol-3, 4-Bisphosphate 4-Phosphatase, EC 3.1.3.66
   H2O + 1D-myo-Inositol 3,4-bisphosphate -> 1D-myo-inositol 3-phosphate(2-) + phosphate  (cytosol)
   Genes: EC2866750_RS24105
   MetaNetX MNXR100776

5. Myo-Inositol 3-Phosphatase, EC 3.1.3.25
   H2O + 1D-myo-inositol 3-phosphate(2-) -> myo-inositol + phosphate  (cytosol)
   Genes: EC2866750_RS13950
   Rhea 30742; KEGG R01187; MetaNetX MNXR101574

6. Myo-Inositol 4-Phosphatase, EC 3.1.3.25
   H2O + 1D-myo-inositol 4-phosphate(2-) -> myo-inositol + phosphate  (cytosol)
   Genes: EC2866750_RS13950
   Rhea 30738; KEGG R01186; MetaNetX MNXR101579

7. myo-Inositol-hexakisphosphate 6-phosphohydrolase
   H2O + myo-inositol hexakisphosphate(12-) <-> myo-inositol 1,3,4,5,6-pentakisphosphate(10-) + phosphate  (cytosol)
   Genes: EC2866750_RS24875 or WP_001132955.1

8. Phosphatidylinositol-3,4,5-trisphosphate 3-phosphohydrolase
   H2O + 1-phosphatidyl-1D-myo-inositol 3,4,5-trisphosphate(7-) <-> phosphatidylinositol 4,5-bisphosphate + phosphate  (cytosol)
   Genes: WP_000491501.1

9. ATP:1-phosphatidyl-1D-myo-inositol-4-phosphate 5-phosphotransferase
   ATP + 1-phosphatidyl-1D-myo-inositol 4-phosphate(3-) <-> ADP + H+ + phosphatidylinositol 4,5-bisphosphate  (cytosol)
   Genes: WP_000193393.1 or WP_000818618.1

Genes: EC2866750_RS24105, WP_000570540.1, EC2866750_RS04775, EC2866750_RS13950, EC2866750_RS24875, WP_001132955.1, WP_000491501.1, WP_000193393.1, WP_000818618.1

Subsystem: Inositol phosphate metabolism